Cardiolipin Biosynthesis CL(18:2(9Z,12Z)/20:5(5Z,8Z,11Z,14Z,17Z)/22:5(7Z,10Z,13Z,16Z,19Z)/14:0) (SMP0296565, PW302208)

Organism: Mus musculus
Category: Metabolite Pathway / Metabolic
Propagated by homology from PW220160

Description
Cardiolipin (CL) is an important component of the inner mitochondrial membrane where it constitutes about 20% of the total lipid composition. It is essential for the optimal function of numerous enzymes that are involved in mitochondrial energy metabolism (Wikipedia). Cardiolipin biosynthesis occurs mainly in the mitochondria, but there also exists an alternative synthesis route for CDP-diacylglycerol that takes place in the endoplasmic reticulum. This second route may supplement this pathway. All membrane-localized enzymes are coloured dark green in the image. First, dihydroxyacetone phosphate (or glycerone phosphate) from glycolysis is used by the cytosolic enzyme glycerol-3-phosphate dehydrogenase [NAD(+)] to synthesize sn-glycerol 3-phosphate. Second, the mitochondrial outer membrane enzyme glycerol-3-phosphate acyltransferase esterifies an acyl-group to the sn-1 position of sn-glycerol 3-phosphate to form 1-acyl-sn-glycerol 3-phosphate (lysophosphatidic acid or LPA). Third, the enzyme 1-acyl-sn-glycerol-3-phosphate acyltransferase converts LPA into phosphatidic acid (PA or 1,2-diacyl-sn-glycerol 3-phosphate) by esterifying an acyl-group to the sn-2 position of the glycerol backbone. PA is then transferred to the inner mitochondrial membrane to continue cardiolipin synthesis. Fourth, magnesium-dependent phosphatidate cytidylyltransferase catalyzes the conversion of PA into CDP-diacylglycerol. Fifth, CDP-diacylglycerol--glycerol-3-phosphate 3-phosphatidyltransferase synthesizes phosphatidylglycerophosphate (PGP). Sixth, phosphatidylglycerophosphatase and protein-tyrosine phosphatase dephosphorylates PGP to form phosphatidylglycerol (PG). Last, cardiolipin synthase catalyzes the synthesis of cardiolipin by transferring a phosphatidyl group from a second CDP-diacylglycerol to PG. It requires a divalent metal cation cofactor.

Reactions among these elements
1. Dihydroxyacetone phosphate + NADH => Glycerol 3-phosphate + NAD; enzyme: Glycerol-3-phosphate dehydrogenase [NAD(+)], cytoplasmic (Gpd1)
2. CDP-DG(18:2(9Z,12Z)/20:5(5Z,8Z,11Z,14Z,17Z)) + Glycerol 3-phosphate => PGP(18:2(9Z,12Z)/20:5(5Z,8Z,11Z,14Z,17Z)) + Cytidine monophosphate; enzyme: CDP-diacylglycerol--glycerol-3-phosphate 3-phosphatidyltransferase, mitochondrial
3. Linoleoyl-CoA + Glycerol 3-phosphate => Coenzyme A + LysoPA(18:2(9Z,12Z)/0:0); enzyme: Glycerol-3-phosphate acyltransferase (Gpam), glycerol-3-phosphate acyltransferase
4. LysoPA(18:2(9Z,12Z)/0:0) + Eicosapentaenoyl-CoA => Coenzyme A + PA(18:2(9Z,12Z)/20:5(5Z,8Z,11Z,14Z,17Z)); enzyme: 1-Acyl-sn-glycerol-3-phosphate acyltransferase epsilon

Proteins
Glycerol-3-phosphate dehydrogenase [NAD(+)], cytoplasmic (Gpd1, P13707); Glycerol-3-phosphate dehydrogenase [NAD(+)], cytoplasmic (Gpd1, Q5DTS5); 1-Acyl-sn-glycerol-3-phosphate acyltransferase epsilon (Agpat5, Q9D1E8); 1-acyl-sn-glycerol-3-phosphate acyltransferase epsilon (Agpat5, Q8CGN6); Phosphatidate cytidylyltransferase 2 (Cds2, Q99L43); Phosphatidate cytidylyltransferase 2 (Cds2, Q6NSU1); CDP-diacylglycerol--glycerol-3-phosphate 3-phosphatidyltransferase, mitochondrial (Pgs1, Q8BHF7); CDP-diacylglycerol--glycerol-3-phosphate 3-phosphatidyltransferase, mitochondrial (Pgs1, Q8R4R7); Phosphatidylglycerophosphatase and protein-tyrosine phosphatase 1 (Ptpmt1, Q66GT5); Phosphatidylglycerophosphatase and protein-tyrosine phosphatase 1 (Ptpmt1, Q9D622); Glycerol-3-phosphate acyltransferase; Cardiolipin synthase

Genes in the diagram
Gpam, Crls1

Metabolites
CDP-DG(18:2(9Z,12Z)/20:5(5Z,8Z,11Z,14Z,17Z)); Coenzyme A; Cytidine monophosphate; Cytidine triphosphate; Dihydroxyacetone phosphate; Eicosapentaenoyl-CoA; Glycerol 3-phosphate; Hydrogen Ion; Linoleoyl-CoA; LysoPA(18:2(9Z,12Z)/0:0); NAD; NADH; PA(18:2(9Z,12Z)/20:5(5Z,8Z,11Z,14Z,17Z)); PG(16:0/16:0); PGP(18:2(9Z,12Z)/20:5(5Z,8Z,11Z,14Z,17Z)); Phosphate; Pyrophosphate; Water

References
PMID 3027100, PMID 3755721, PMID 3015943, PMID 1721057, PMID 16682971, PMID 16141072